Polyketide sugar unit biosynthesis in Rhodopseudomonas palustris (strain ATCC BAA-98 / CGA009)
Subsystem of Path2Models BMID000000141439, a genome-scale metabolic model of Rhodopseudomonas palustris (strain ATCC BAA-98 / CGA009). It holds 4 reactions and 6 genes.
The model assigns no subsystems; reactions are grouped by the KEGG pathway of their KEGG reaction, so a group may be only a fragment of its pathway. Arrows are two-way because the pipeline did not curate directions.

- H(+) + dTDP-4-dehydro-6-deoxy-L-mannose(2-) + NADPH <=> NADP(+) + dTDP-6-deoxy-beta-L-mannose in the intracellular. dTDP-6-deoxy-L-talose:NADP+ 4-oxidoreductase (EC 1.1.1.133, 1.1.1.134), encoded by RPA0119.
- dTDP-4-dehydro-6-deoxy-L-mannose(2-) <=> dTDP-4-dehydro-6-deoxy-alpha-D-glucose in the intracellular. dTDP-4-dehydro-6-deoxy-D-glucose 3,5-epimerase (EC 5.1.3.13), encoded by RPA0118.
- H2O + dTDP-4-dehydro-6-deoxy-alpha-D-glucose <=> dTDP-alpha-D-glucose in the intracellular. dTDPglucose 4,6-hydro-lyase (EC 4.2.1.46), encoded by RPA0173 or RPA3925 or RPA4053.
- H(+) + diphosphate(3-) + dTDP-alpha-D-glucose <=> H(+) + dTTP(3-) + alpha-D-glucose 1-phosphate(2-) in the intracellular. dTTP:alpha-D-glucose-1-phosphate thymidylyltransferase (EC 2.7.7.24, 2.7.7.33), encoded by RPA0120.